Pathway: Carbon fixation pathways in prokaryotes - Salmonella enterica subsp. enterica serovar Heidelberg CFSAN002069
KEGG pathway senh00720
Organism: Salmonella enterica subsp. enterica serovar Heidelberg CFSAN002069 (Prokaryotes > Bacteria > Enterobacteria > Salmonella)
Genes are placed on KEGG's reference pathway by orthology. The organism may not use every step.
Only part of this genome's gene assignments is listed here.
Class: Metabolism > Energy metabolism

Carbon fixation is an important pathway for autotrophs living in various environments. Plants and cyanobacteria fix CO2 as organic compounds using solar energy mainly by the reductive pentose phosphate cycle (also called Calvin cycle, Calvin-Benson cycle, or Calvin-Benson-Bassham cycle). There are, at least, five additional carbon fixation pathways known to exist in autotrophic bacteria and archaea, which differ in reducing compounds, energy source, and oxygen sensitivity of enzymes. (i) The reductive citric acid cycle (Arnon-Buchanan cycle) is found in microaerophiles and anaerobes, such as green sulfur bacteria. In one complete turn of this cycle, four molecules of CO2 are fixed by the enzymes that are sensitive to oxygen, resulting in the production of one molecule of oxaloacetate, which is itself an intermediate of the cycle. (ii) The reductive acetyl-CoA pathway (Wood-Ljungdahl pathway) is found in strictly anaerobic bacteria and archaea (Proteobacteria, Planctomycetes, Spirochaetes, and Euryarchaeota), some of which are methane-forming. A bifunctional enzyme, carbon monoxide dehydrogenase/acetyl-CoA synthase, catalyzes the reactions from CO2 to CO and from CO2 to a methyl group, and then to generate acetyl-CoA. (iii) The 3-hydroxypropionate bicycle is found in some green non-sulphur bacteria of the family Chloroflexaceae. In one complete turn of this bicycle, three molecules of bicarbonate are converted into one molecule of pyruvate. In addition, this bicycle provides the secondary benefit of useful intermediates for biosynthesis: acetyl-CoA, glyoxylate, and succinyl-CoA. (iv) The hydroxypropionate-hydroxybutyrate cycle is found in aerobic Crenarchaeota, Acidianus, Metallosphaera, and Sulfolobales. Some of the intermediates and the carboxylation reactions are the same as in the 3-hydroxypropionate bicycle. One complete turn of this cycle generates two molecules of acetyl-CoA, one of which is reutilized in the the cycle and the other is removed for cell material biosynthesis. (v) The dicarboxylate-hydroxybutyrate cycle was named after its intermediates: succinate (a kind of dicarboxylate) and hydroxybutyrate. This cycle has been found only in Ignicoccus hospitals, a strictly anaerobic hyperthermophilic archaea. Recent genome study suggests that this cycle may exist in Desulfurococcales (to which Ignicoccus belongs) and Thermoproteales (a taxon close to the origin of archaea). The first half of the cycle, from acetyl-CoA to succinate-CoA, corresponds to the reductive citric acid cycle and the latter half of the cycle, from succinate-CoA to two molecules of acetyl-CoA, corresponds to the hydroxypropionate-hydroxybutyrate cycle.

Phosphate acetyltransferase-acetate kinase pathway, acetyl-CoA => acetate (module M00579, complete in this genome)
1. Acetyl-CoA <=> Acetyl phosphate. Acetyl-CoA + Orthophosphate <=> CoA + Acetyl phosphate (R00230, EC 2.3.1.8). Catalysed by phosphate acetyltransferase: CFSAN002069_20165.
2. Acetyl phosphate <=> Acetate. ATP + Acetate <=> ADP + Acetyl phosphate (R00315, EC 2.7.2.1). Catalysed by acetate kinase: CFSAN002069_20170.

Reductive citrate cycle (Arnon-Buchanan cycle) (module M00173, partly present)
1. Acetyl-CoA => Pyruvate. 2 Reduced ferredoxin + Acetyl-CoA + CO2 + 2 H+ <=> 2 Oxidized ferredoxin + Pyruvate + CoA (R01196, EC 1.2.7.1). Catalysed by pyruvate-ferredoxin/flavodoxin oxidoreductase: CFSAN002069_00710. Alternatively: Pyruvate + CoA + Oxidized flavodoxin <=> Acetyl-CoA + CO2 + Reduced flavodoxin (R10866, EC 1.2.8.1). Catalysed by pyruvate-ferredoxin/flavodoxin oxidoreductase: CFSAN002069_00710.
2. Pyruvate => Phosphoenolpyruvate. ATP + Pyruvate + H2O <=> AMP + Phosphoenolpyruvate + Orthophosphate (R00199, EC 2.7.9.2). Catalysed by pyruvate, water dikinase: CFSAN002069_02260.
3. Phosphoenolpyruvate => Oxaloacetate. Orthophosphate + Oxaloacetate <=> H2O + Phosphoenolpyruvate + CO2 (R00345, EC 4.1.1.31). Catalysed by phosphoenolpyruvate carboxylase: CFSAN002069_11495.
4. Oxaloacetate => (S)-Malate. (S)-Malate + NAD+ <=> Oxaloacetate + NADH + H+ (R00342, EC 1.1.1.37). Catalysed by malate dehydrogenase: CFSAN002069_15375.
5. (S)-Malate <=> Fumarate. (S)-Malate <=> Fumarate + H2O (R01082, EC 4.2.1.2). Catalysed by fumarate hydratase D: CFSAN002069_02060; fumarate hydratase, class I: CFSAN002069_01665, CFSAN002069_10580; fumarate hydratase subunit alpha: CFSAN002069_05030; fumarate hydratase subunit beta: CFSAN002069_05035; fumarate hydratase, class II: fumC (CFSAN002069_01660).
6. Fumarate <=> Succinate. Quinone + Succinate <=> Hydroquinone + Fumarate (R02164, EC 1.3.5.1). Catalysed by succinate dehydrogenase flavoprotein subunit: sdhA (CFSAN002069_05175); succinate dehydrogenase iron-sulfur subunit: sdhB (CFSAN002069_05170); succinate dehydrogenase cytochrome b subunit: sdhC (CFSAN002069_05185); succinate dehydrogenase membrane anchor subunit: sdhD (CFSAN002069_05180); succinate dehydrogenase flavoprotein subunit: CFSAN002069_10370; succinate dehydrogenase iron-sulfur subunit: CFSAN002069_10375; succinate dehydrogenase subunit C: CFSAN002069_10380; succinate dehydrogenase subunit D: CFSAN002069_10385.
7. Succinate => Succinyl-CoA. ATP + Succinate + CoA <=> ADP + Orthophosphate + Succinyl-CoA (R00405, EC 6.2.1.5). Catalysed by succinyl-CoA synthetase alpha subunit: CFSAN002069_05150; succinyl-CoA synthetase beta subunit: sucC (CFSAN002069_05155).
8. Succinyl-CoA => 2-Oxoglutarate. Reaction R01197.
9. 2-Oxoglutarate => Isocitrate. Isocitrate + NADP+ <=> 2-Oxoglutarate + CO2 + NADPH + H+ (R00267, EC 1.1.1.42). Catalysed by isocitrate dehydrogenase: CFSAN002069_02820.
10. Isocitrate => cis-Aconitate. Isocitrate <=> cis-Aconitate + H2O (R01900, EC 4.2.1.3). Catalysed by aconitate hydratase: CFSAN002069_00395; aconitate hydratase 2 / 2-methylisocitrate dehydratase: CFSAN002069_08425.
11. cis-Aconitate => Citrate. Citrate <=> cis-Aconitate + H2O (R01325, EC 4.2.1.3). Catalysed by aconitate hydratase: CFSAN002069_00395; aconitate hydratase 2 / 2-methylisocitrate dehydratase: CFSAN002069_08425.
12. Citrate => (3S)-Citryl-CoA. Reaction R01322.
13. (3S)-Citryl-CoA => Oxaloacetate + Acetyl-CoA. Reaction R00354.

Further reactions
* Acetyl-CoA => Malonyl-CoA. ATP + Acetyl-CoA + HCO3- <=> ADP + Orthophosphate + Malonyl-CoA (R00742, EC 6.4.1.2). Catalysed by acetyl-CoA carboxylase, biotin carboxylase subunit: CFSAN002069_15265; acetyl-CoA carboxylase carboxyl transferase subunit alpha: CFSAN002069_07985; acetyl-CoA carboxylase carboxyl transferase subunit beta: CFSAN002069_20015; acetyl-CoA carboxylase biotin carboxyl carrier protein: CFSAN002069_15270.
* 3-Methylfumaryl-CoA => (3S)-Citramalyl-CoA. 3-Methylfumaryl-CoA + H2O <=> (3S)-Citramalyl-CoA (R09282, EC 4.2.1.153). Catalysed by 3-methylfumaryl-CoA hydratase: CFSAN002069_04565.
* Acetoacetyl-CoA => Acetyl-CoA. 2 Acetyl-CoA <=> CoA + Acetoacetyl-CoA (R00238, EC 2.3.1.9). Catalysed by acetyl-CoA C-acetyltransferase: CFSAN002069_17120.
* CO2 => Formate. CO2 + Hydrogen <=> Formate (R12754, EC 1.17.98.5). Catalysed by formate dehydrogenase (hydrogenase) / hydrogen-dependent carbon dioxide reductase: CFSAN002069_10665, CFSAN002069_10670.
* 10-Formyltetrahydrofolate => 5,10-Methenyltetrahydrofolate. 5,10-Methenyltetrahydrofolate + H2O <=> 10-Formyltetrahydrofolate + H+ (R01655, EC 3.5.4.9). Catalysed by methylenetetrahydrofolate dehydrogenase (NADP+) / methenyltetrahydrofolate cyclohydrolase: CFSAN002069_06130.
* 5,10-Methenyltetrahydrofolate => 5,10-Methylenetetrahydrofolate. 5,10-Methylenetetrahydrofolate + NADP+ <=> 5,10-Methenyltetrahydrofolate + NADPH (R01220, EC 1.5.1.5). Catalysed by methylenetetrahydrofolate dehydrogenase (NADP+) / methenyltetrahydrofolate cyclohydrolase: CFSAN002069_06130.
* 5,10-Methylenetetrahydrofolate => 5-Methyltetrahydrofolate. 5-Methyltetrahydrofolate + NAD+ <=> 5,10-Methylenetetrahydrofolate + NADH + H+ (R07168, EC 1.5.1.54). Catalysed by methylenetetrahydrofolate reductase (NADH): metF (CFSAN002069_11530).
* Acetate => Acetyl-CoA. ATP + Acetate + CoA <=> AMP + Diphosphate + Acetyl-CoA (R00235, EC 6.2.1.1). Catalysed by acetyl-CoA synthetase: CFSAN002069_10720.

Modules complete in this genome
* Phosphate acetyltransferase-acetate kinase pathway, acetyl-CoA => acetate (M00579)
